Sulfur relay system - Vibrio sp. HB236076
KEGG pathway vih04122
Organism: Vibrio sp. HB236076 (Prokaryotes > Bacteria > other Gammaproteobacteria > Vibrio)
Derived from the reference map by orthology, which does not show that the pathway is active here.
Only part of this genome's gene assignments is listed here.
Class: Genetic Information Processing > Folding, sorting and degradation

## Interactions and regulation (reference wiring, genes placed by orthology)
* Key: -> activation, -| inhibition, => induced expression, =| repressed expression, --- binding, -+- dissociation, ..> indirect effect, -/- lost interaction, ... state change.
* moaD -> moaE
* tusB -> tusC
* tusA -> tusD
* tusD -> tusC
* thiI --- AB0763_12965 [thiF]
* thiS -> AB0763_12965 [thiF]

## Genes
* mnmA (AB0763_08155): tRNA-uridine 2-sulfurtransferase [K00566; EC 2.8.1.13]
* AB0763_14060: sulfurtransferase [K01011; EC 2.8.1.1, 2.8.1.2]
* AB0763_12965: ThiF family adenylyltransferase [K03148; EC 2.7.7.73]
* thiI (AB0763_10145): tRNA uracil 4-sulfurtransferase [K03151; EC 2.8.1.4]
* thiS (AB0763_12960): sulfur carrier protein [K03154]
* moaE (AB0763_08570): molybdopterin synthase catalytic subunit [K03635; EC 2.8.1.12]
* moaD (AB0763_08575): sulfur-carrier protein [K03636]
* moaC (AB0763_08580): cyclic pyranopterin monophosphate synthase [K03637; EC 4.6.1.17]
* moaB (AB0763_08585): molybdopterin adenylyltransferase [K03638; EC 2.7.7.75]
* moaA (AB0763_08590): GTP 3',8-cyclase [K03639; EC 4.1.99.22]
* tusA (AB0763_00050): tRNA 2-thiouridine synthesizing protein A [K04085; EC 2.8.1.-]
* tusD (AB0763_01170): tRNA 2-thiouridine synthesizing protein D [K07235; EC 2.8.1.-]
* tusC (AB0763_01175): tRNA 2-thiouridine synthesizing protein C [K07236]
* tusB (AB0763_01180): tRNA 2-thiouridine synthesizing protein B [K07237]
